Glycerophospholipid metabolism in an organism or community that the file does not name (part 1 of 2)
Subsystem of Aliivibrio_sp_A17_bc61_testmultiplegenomes (TheMEMOLab/SalmonMicrobialGenomeAtlas_SMGA), a genome-scale metabolic model of an organism or community that the file does not name. It holds 152 reactions and 28 genes.

1. diacylglycerol kinase (n-C12:0)
   1,2-Diacyl-sn-glycerol (didodecanoyl, n-C12:0) + ATP => ADP + proton + 1,2-didodecanoyl-sn-glycerol 3-phosphate  (cytosol)
   Genes: Aliivibrio_sp._A17_bc61__testmultiplegenomes.RAST.CDS.25

2. CDP-diacylglycerol synthetase (n-C12:0), EC 2.7.7.41
   CTP + proton + 1,2-didodecanoyl-sn-glycerol 3-phosphate => CDP-1,2-didodecanoylglycerol + Diphosphate  (cytosol)
   Genes: Aliivibrio_sp._A17_bc61__testmultiplegenomes.RAST.CDS.1734

3. Phosphatidylglycerol synthase (n-C12:0), EC 2.7.8.5
   CDP-1,2-didodecanoylglycerol + Glycerol 3-phosphate => CMP + proton + Phosphatidylglycerophosphate (didodecanoyl, n-C12:0)  (cytosol)
   Genes: Aliivibrio_sp._A17_bc61__testmultiplegenomes.RAST.CDS.1379

4. phosphatidylglycerol phosphate phosphatase (n-C14:0), EC 3.1.3.27
   Water + Phosphatidylglycerophosphate (didodecanoyl, n-C12:0) => Phosphatidylglycerol (didodecanoyl, n-C12:0) + hydrogenphosphate  (cytosol)
   Genes: Aliivibrio_sp._A17_bc61__testmultiplegenomes.RAST.CDS.351 or Aliivibrio_sp._A17_bc61__testmultiplegenomes.RAST.CDS.1287

5. Phosphatidylserine syntase (n-C12:0), EC 2.7.8.8
   CDP-1,2-didodecanoylglycerol + L-serine => CMP + proton + phosphatidylserine (didodecanoyl, n-C12:0)  (cytosol)
   Genes: Aliivibrio_sp._A17_bc61__testmultiplegenomes.RAST.CDS.2180

6. Phosphatidylserine decarboxylase (n-C12:0), EC 4.1.1.65
   proton + phosphatidylserine (didodecanoyl, n-C12:0) => Carbon dioxide + phosphatidylethanolamine (didodecanoyl, n-C12:0)  (cytosol)
   Genes: Aliivibrio_sp._A17_bc61__testmultiplegenomes.RAST.CDS.2087

7. diacylglycerol kinase (n-C14:0)
   1,2-Diacyl-sn-glycerol (ditetradecanoyl, n-C14:0) + ATP => ADP + proton + 1,2-ditetradecanoyl-sn-glycerol 3-phosphate  (cytosol)
   Genes: Aliivibrio_sp._A17_bc61__testmultiplegenomes.RAST.CDS.25

8. CDP-diacylglycerol synthetase (n-C14:0), EC 2.7.7.41
   CTP + proton + 1,2-ditetradecanoyl-sn-glycerol 3-phosphate => CDP-1,2-ditetradecanoylglycerol + Diphosphate  (cytosol)
   Genes: Aliivibrio_sp._A17_bc61__testmultiplegenomes.RAST.CDS.1734

9. Phosphatidylglycerol synthase (n-C14:0)
   CDP-1,2-ditetradecanoylglycerol + Glycerol 3-phosphate => CMP + proton + Phosphatidylglycerophosphate (ditetradecanoyl, n-C14:0)  (cytosol)
   Genes: Aliivibrio_sp._A17_bc61__testmultiplegenomes.RAST.CDS.1379

10. phosphatidylglycerol phosphate phosphatase (n-C14:0)
   Water + Phosphatidylglycerophosphate (ditetradecanoyl, n-C14:0) => Phosphatidylglycerol (ditetradecanoyl, n-C14:0) + hydrogenphosphate  (cytosol)
   Genes: Aliivibrio_sp._A17_bc61__testmultiplegenomes.RAST.CDS.351 or Aliivibrio_sp._A17_bc61__testmultiplegenomes.RAST.CDS.1287

11. Phosphatidylserine syntase (n-C14:0)
   CDP-1,2-ditetradecanoylglycerol + L-serine => CMP + proton + phosphatidylserine (ditetradecanoyl, n-C14:0)  (cytosol)
   Genes: Aliivibrio_sp._A17_bc61__testmultiplegenomes.RAST.CDS.2180

12. Phosphatidylserine decarboxylase (n-C14:0)
   proton + phosphatidylserine (ditetradecanoyl, n-C14:0) => Carbon dioxide + phosphatidylethanolamine (ditetradecanoyl, n-C14:0)  (cytosol)
   Genes: Aliivibrio_sp._A17_bc61__testmultiplegenomes.RAST.CDS.2087

13. diacylglycerol kinase (n-C14:1)
   1,2-Diacyl-sn-glycerol (ditetradec-7-enoyl, n-C14:1) + ATP => ADP + proton + 1,2-ditetradec-7-enoyl-sn-glycerol 3-phosphate  (cytosol)
   Genes: Aliivibrio_sp._A17_bc61__testmultiplegenomes.RAST.CDS.25

14. CDP-diacylglycerol synthetase (n-C14:1), EC 2.7.7.41
   CTP + proton + 1,2-ditetradec-7-enoyl-sn-glycerol 3-phosphate => CDP-1,2-ditetradec-7-enoylglycerol + Diphosphate  (cytosol)
   Genes: Aliivibrio_sp._A17_bc61__testmultiplegenomes.RAST.CDS.1734

15. Phosphatidylglycerol synthase (n-C14:1)
   CDP-1,2-ditetradec-7-enoylglycerol + Glycerol 3-phosphate => CMP + proton + Phosphatidylglycerophosphate (ditetradec-7-enoyl, n-C14:1)  (cytosol)
   Genes: Aliivibrio_sp._A17_bc61__testmultiplegenomes.RAST.CDS.1379

16. phosphatidylglycerol phosphate phosphatase (n-C14:1)
   Water + Phosphatidylglycerophosphate (ditetradec-7-enoyl, n-C14:1) => Phosphatidylglycerol (ditetradec-7-enoyl, n-C14:1) + hydrogenphosphate  (cytosol)
   Genes: Aliivibrio_sp._A17_bc61__testmultiplegenomes.RAST.CDS.351 or Aliivibrio_sp._A17_bc61__testmultiplegenomes.RAST.CDS.1287

17. Phosphatidylserine syntase (n-C14:1)
   CDP-1,2-ditetradec-7-enoylglycerol + L-serine => CMP + proton + phosphatidylserine (ditetradec-7-enoyl, n-C14:1)  (cytosol)
   Genes: Aliivibrio_sp._A17_bc61__testmultiplegenomes.RAST.CDS.2180

18. Phosphatidylserine decarboxylase (n-C14:1)
   proton + phosphatidylserine (ditetradec-7-enoyl, n-C14:1) => Carbon dioxide + phosphatidylethanolamine (ditetradec-7-enoyl, n-C14:1)  (cytosol)
   Genes: Aliivibrio_sp._A17_bc61__testmultiplegenomes.RAST.CDS.2087

19. diacylglycerol kinase (n-C16:0), EC 2.7.1.107
   1,2-Diacyl-sn-glycerol (dihexadecanoyl, n-C16:0) + ATP => ADP + proton + 1,2-dihexadecanoyl-sn-glycerol 3-phosphate  (cytosol)
   Genes: Aliivibrio_sp._A17_bc61__testmultiplegenomes.RAST.CDS.25

20. CDP-diacylglycerol synthetase (n-C16:0), EC 2.7.7.41
   CTP + proton + 1,2-dihexadecanoyl-sn-glycerol 3-phosphate => CDP-1,2-dihexadecanoylglycerol + Diphosphate  (cytosol)
   Genes: Aliivibrio_sp._A17_bc61__testmultiplegenomes.RAST.CDS.1734

21. Phosphatidylglycerol synthase (n-C16:0), EC 2.7.8.5
   CDP-1,2-dihexadecanoylglycerol + Glycerol 3-phosphate => CMP + proton + Phosphatidylglycerophosphate (dihexadecanoyl, n-C16:0)  (cytosol)
   Genes: Aliivibrio_sp._A17_bc61__testmultiplegenomes.RAST.CDS.1379

22. phosphatidylglycerol phosphate phosphatase (n-C16:0), EC 3.1.3.27
   Water + Phosphatidylglycerophosphate (dihexadecanoyl, n-C16:0) => Phosphatidylglycerol (dihexadecanoyl, n-C16:0) + hydrogenphosphate  (cytosol)
   Genes: Aliivibrio_sp._A17_bc61__testmultiplegenomes.RAST.CDS.351 or Aliivibrio_sp._A17_bc61__testmultiplegenomes.RAST.CDS.1287

23. Phosphatidylserine syntase (n-C16:0), EC 2.7.8.8
   CDP-1,2-dihexadecanoylglycerol + L-serine => CMP + proton + phosphatidylserine (dihexadecanoyl, n-C16:0)  (cytosol)
   Genes: Aliivibrio_sp._A17_bc61__testmultiplegenomes.RAST.CDS.2180

24. Phosphatidylserine decarboxylase (n-C16:0), EC 4.1.1.65
   proton + phosphatidylserine (dihexadecanoyl, n-C16:0) => Carbon dioxide + phosphatidylethanolamine (dihexadecanoyl, n-C16:0)  (cytosol)
   Genes: Aliivibrio_sp._A17_bc61__testmultiplegenomes.RAST.CDS.2087

25. diacylglycerol kinase (n-C16:1)
   1,2-Diacyl-sn-glycerol (dihexadec-9-enoyl, n-C16:1) + ATP => ADP + proton + 1,2-dihexadec-9-enoyl-sn-glycerol 3-phosphate  (cytosol)
   Genes: Aliivibrio_sp._A17_bc61__testmultiplegenomes.RAST.CDS.25

26. CDP-diacylglycerol synthetase (n-C16:1), EC 2.7.7.41
   CTP + proton + 1,2-dihexadec-9-enoyl-sn-glycerol 3-phosphate => CDP-1,2-dihexadec-9-enoylglycerol + Diphosphate  (cytosol)
   Genes: Aliivibrio_sp._A17_bc61__testmultiplegenomes.RAST.CDS.1734

27. Phosphatidylglycerol synthase (n-C16:1), EC 2.7.8.5
   CDP-1,2-dihexadec-9-enoylglycerol + Glycerol 3-phosphate => CMP + proton + Phosphatidylglycerophosphate (dihexadec-9-enoyl, n-C16:1)  (cytosol)
   Genes: Aliivibrio_sp._A17_bc61__testmultiplegenomes.RAST.CDS.1379

28. phosphatidylglycerol phosphate phosphatase (n-C16:1), EC 3.1.3.27
   Water + Phosphatidylglycerophosphate (dihexadec-9-enoyl, n-C16:1) => Phosphatidylglycerol (dihexadec-9-enoyl, n-C16:1) + hydrogenphosphate  (cytosol)
   Genes: Aliivibrio_sp._A17_bc61__testmultiplegenomes.RAST.CDS.351 or Aliivibrio_sp._A17_bc61__testmultiplegenomes.RAST.CDS.1287

29. Phosphatidylserine syntase (n-C16:1), EC 2.7.8.8
   CDP-1,2-dihexadec-9-enoylglycerol + L-serine => CMP + proton + phosphatidylserine (dihexadec-9-enoyl, n-C16:1)  (cytosol)
   Genes: Aliivibrio_sp._A17_bc61__testmultiplegenomes.RAST.CDS.2180

30. Phosphatidylserine decarboxylase (n-C16:1), EC 4.1.1.65
   proton + phosphatidylserine (dihexadec-9-enoyl, n-C16:1) => Carbon dioxide + phosphatidylethanolamine (dihexadec-9enoyl, n-C16:1)  (cytosol)
   Genes: Aliivibrio_sp._A17_bc61__testmultiplegenomes.RAST.CDS.2087

31. diacylglycerol kinase (n-C18:0)
   1,2-Diacyl-sn-glycerol (dioctadecanoyl, n-C18:0) + ATP => ADP + proton + 1,2-dioctadecanoyl-sn-glycerol 3-phosphate  (cytosol)
   Genes: Aliivibrio_sp._A17_bc61__testmultiplegenomes.RAST.CDS.25

32. CDP-diacylglycerol synthetase (n-C18:0), EC 2.7.7.41
   CTP + proton + 1,2-dioctadecanoyl-sn-glycerol 3-phosphate => CDP-1,2-dioctadecanoylglycerol + Diphosphate  (cytosol)
   Genes: Aliivibrio_sp._A17_bc61__testmultiplegenomes.RAST.CDS.1734

33. Phosphatidylglycerol synthase (n-C18:0), EC 2.7.8.5
   CDP-1,2-dioctadecanoylglycerol + Glycerol 3-phosphate => CMP + proton + Phosphatidylglycerophosphate (dioctadecanoyl, n-C18:0)  (cytosol)
   Genes: Aliivibrio_sp._A17_bc61__testmultiplegenomes.RAST.CDS.1379

34. phosphatidylglycerol phosphate phosphatase (n-C18:0), EC 3.1.3.27
   Water + Phosphatidylglycerophosphate (dioctadecanoyl, n-C18:0) => Phosphatidylglycerol (dioctadecanoyl, n-C18:0) + hydrogenphosphate  (cytosol)
   Genes: Aliivibrio_sp._A17_bc61__testmultiplegenomes.RAST.CDS.351 or Aliivibrio_sp._A17_bc61__testmultiplegenomes.RAST.CDS.1287

35. stearoyl-cardiolipin synthase
   2 Phosphatidylglycerol (dioctadecanoyl, n-C18:0) <=> cardiolipin (tetraoctadecanoyl, n-C18:0) + Glycerol  (cytosol)

36. Glycerol Kinase, EC 2.7.1.30
   ATP + Glycerol => ADP + Glycerol 3-phosphate + proton  (cytosol)
   Genes: Aliivibrio_sp._A17_bc61__testmultiplegenomes.RAST.CDS.3093

37. glycerol-3-phosphate acyltransferase (C12:0), EC 2.3.1.15
   Dodecanoyl-ACP (n-C12:0ACP) + Glycerol 3-phosphate => 1-acyl-sn-glycerol 3-phosphate(2-) + acyl carrier protein  (cytosol)
   Genes: Aliivibrio_sp._A17_bc61__testmultiplegenomes.RAST.CDS.2194 or (Aliivibrio_sp._A17_bc61__testmultiplegenomes.RAST.CDS.499 or Aliivibrio_sp._A17_bc61__testmultiplegenomes.RAST.CDS.1502 or Aliivibrio_sp._A17_bc61__testmultiplegenomes.RAST.CDS.498)

38. Lysophospholipase L1 (2-acylglycerophosphotidate, n-C12:0)
   1-acyl-sn-glycerol 3-phosphate(2-) + Water => laurate + Glycerol 3-phosphate + proton  (cytosol)
   Genes: (Aliivibrio_sp._A17_bc61__testmultiplegenomes.RAST.CDS.2832 or Aliivibrio_sp._A17_bc61__testmultiplegenomes.RAST.CDS.2782) or (Aliivibrio_sp._A17_bc61__testmultiplegenomes.RAST.CDS.756 or Aliivibrio_sp._A17_bc61__testmultiplegenomes.RAST.CDS.2232)

39. glycerol-3-phosphate acyltransferase (C14:0), EC 2.3.1.15
   Glycerol 3-phosphate + Myristoyl-ACP (n-C14:0ACP) => 1-tetradecanoyl-sn-glycerol 3-phosphate + acyl carrier protein  (cytosol)
   Genes: Aliivibrio_sp._A17_bc61__testmultiplegenomes.RAST.CDS.2194

40. 1-tetradecanoyl-sn-glycerol 3-phosphate O-acyltransferase (n-C14:0), EC 2.3.1.51
   1-tetradecanoyl-sn-glycerol 3-phosphate + Myristoyl-ACP (n-C14:0ACP) => acyl carrier protein + 1,2-ditetradecanoyl-sn-glycerol 3-phosphate  (cytosol)
   Genes: Aliivibrio_sp._A17_bc61__testmultiplegenomes.RAST.CDS.9 or Aliivibrio_sp._A17_bc61__testmultiplegenomes.RAST.CDS.8

41. hexadecanoyl-ACP[acyl-carrier-protein] transferase
   Coenzyme A + Palmitoyl-ACP (n-C16:0ACP) <=> acyl carrier protein + Palmitoyl-CoA (n-C16:0CoA)  (cytosol)
   Genes: Aliivibrio_sp._A17_bc61__testmultiplegenomes.RAST.CDS.1504

42. stearyl-ACP[acyl-carrier-protein] transferase
   Coenzyme A + Octadecanoyl-ACP (n-C18:0ACP) <=> acyl carrier protein + Stearoyl-CoA (n-C18:0CoA)  (cytosol)
   Genes: Aliivibrio_sp._A17_bc61__testmultiplegenomes.RAST.CDS.1504

43. tetradecanoyl-ACP[acyl-carrier-protein] transferase
   Coenzyme A + Myristoyl-ACP (n-C14:0ACP) <=> acyl carrier protein + Tetradecanoyl-CoA (n-C14:0CoA)  (cytosol)
   Genes: Aliivibrio_sp._A17_bc61__testmultiplegenomes.RAST.CDS.1504

44. Lysophospholipase L1 (2-acylglycerophosphotidate, n-C14:0)
   1-tetradecanoyl-sn-glycerol 3-phosphate + Water => Glycerol 3-phosphate + proton + tetradecanoate (n-C14:0)  (cytosol)
   Genes: (Aliivibrio_sp._A17_bc61__testmultiplegenomes.RAST.CDS.2782 or Aliivibrio_sp._A17_bc61__testmultiplegenomes.RAST.CDS.2832) or (Aliivibrio_sp._A17_bc61__testmultiplegenomes.RAST.CDS.2232 or Aliivibrio_sp._A17_bc61__testmultiplegenomes.RAST.CDS.756)

45. glycerol-3-phosphate acyltransferase (C14:1), EC 2.3.1.15
   Glycerol 3-phosphate + cis-tetradec-7-enoyl-[acyl-carrier protein] (n-C14:1) => 1-tetradec-7-enoyl-sn-glycerol 3-phosphate + acyl carrier protein  (cytosol)
   Genes: Aliivibrio_sp._A17_bc61__testmultiplegenomes.RAST.CDS.2194 or (Aliivibrio_sp._A17_bc61__testmultiplegenomes.RAST.CDS.498 or Aliivibrio_sp._A17_bc61__testmultiplegenomes.RAST.CDS.499 or Aliivibrio_sp._A17_bc61__testmultiplegenomes.RAST.CDS.1502)

46. Lysophospholipase L1 (2-acylglycerophosphotidate, n-C14:1)
   1-tetradec-7-enoyl-sn-glycerol 3-phosphate + Water => Glycerol 3-phosphate + proton + tetradecenoate (n-C14:1)  (cytosol)
   Genes: (Aliivibrio_sp._A17_bc61__testmultiplegenomes.RAST.CDS.2782 or Aliivibrio_sp._A17_bc61__testmultiplegenomes.RAST.CDS.2832) or (Aliivibrio_sp._A17_bc61__testmultiplegenomes.RAST.CDS.2232 or Aliivibrio_sp._A17_bc61__testmultiplegenomes.RAST.CDS.756)

47. glycerol-3-phosphate acyltransferase (C16:0), EC 2.3.1.15
   Glycerol 3-phosphate + Palmitoyl-ACP (n-C16:0ACP) => 1-hexadecanoyl-sn-glycerol 3-phosphate + acyl carrier protein  (cytosol)
   Genes: Aliivibrio_sp._A17_bc61__testmultiplegenomes.RAST.CDS.2194 or (Aliivibrio_sp._A17_bc61__testmultiplegenomes.RAST.CDS.498 or Aliivibrio_sp._A17_bc61__testmultiplegenomes.RAST.CDS.1502 or Aliivibrio_sp._A17_bc61__testmultiplegenomes.RAST.CDS.499)

48. Lysophospholipase L1 (2-acylglycerophosphotidate, n-C16:0)
   1-hexadecanoyl-sn-glycerol 3-phosphate + Water => Glycerol 3-phosphate + proton + Hexadecanoate (n-C16:0)  (cytosol)
   Genes: (Aliivibrio_sp._A17_bc61__testmultiplegenomes.RAST.CDS.2782 or Aliivibrio_sp._A17_bc61__testmultiplegenomes.RAST.CDS.2832) or (Aliivibrio_sp._A17_bc61__testmultiplegenomes.RAST.CDS.756 or Aliivibrio_sp._A17_bc61__testmultiplegenomes.RAST.CDS.2232)

49. glycerol-3-phosphate acyltransferase (C16:1), EC 2.3.1.15
   Glycerol 3-phosphate + cis-hexadec-9-enoyl-[acyl-carrier protein] (n-C16:1) => 1-hexadec-9-enoyl-sn-glycerol 3-phosphate + acyl carrier protein  (cytosol)
   Genes: Aliivibrio_sp._A17_bc61__testmultiplegenomes.RAST.CDS.2194

50. Lysophospholipase L1 (2-acylglycerophosphotidate, n-C16:1)
   1-hexadec-9-enoyl-sn-glycerol 3-phosphate + Water => Glycerol 3-phosphate + proton + Hexadecenoate (n-C16:1)  (cytosol)
   Genes: (Aliivibrio_sp._A17_bc61__testmultiplegenomes.RAST.CDS.2832 or Aliivibrio_sp._A17_bc61__testmultiplegenomes.RAST.CDS.2782) or (Aliivibrio_sp._A17_bc61__testmultiplegenomes.RAST.CDS.756 or Aliivibrio_sp._A17_bc61__testmultiplegenomes.RAST.CDS.2232)

51. glycerol-3-phosphate acyltransferase (C18:0), EC 2.3.1.15
   Glycerol 3-phosphate + Octadecanoyl-ACP (n-C18:0ACP) => 1-octadecanoyl-sn-glycerol 3-phosphate + acyl carrier protein  (cytosol)
   Genes: Aliivibrio_sp._A17_bc61__testmultiplegenomes.RAST.CDS.2194

52. 1-octadecanoyl-sn-glycerol 3-phosphate O-acyltransferase (n-C18:0), EC 2.3.1.51
   1-octadecanoyl-sn-glycerol 3-phosphate + Octadecanoyl-ACP (n-C18:0ACP) => acyl carrier protein + 1,2-dioctadecanoyl-sn-glycerol 3-phosphate  (cytosol)

53. Phospholipase A1 (phosphatidate, n-C18:0)
   Water + 1,2-dioctadecanoyl-sn-glycerol 3-phosphate => 2-octadecanoyl-sn-glycerol 3-phosphate + octadecanoate (n-C18:0)  (cytosol)
   Genes: Aliivibrio_sp._A17_bc61__testmultiplegenomes.RAST.CDS.1296

54. Lysophospholipase L2 (2-acylglycerophosphotidate, n-C18:0), EC 3.1.1.5
   2-octadecanoyl-sn-glycerol 3-phosphate + Water => Glycerol 3-phosphate + 2 proton + octadecanoate (n-C18:0)  (cytosol)
   Genes: (Aliivibrio_sp._A17_bc61__testmultiplegenomes.RAST.CDS.2782 or Aliivibrio_sp._A17_bc61__testmultiplegenomes.RAST.CDS.2832) or (Aliivibrio_sp._A17_bc61__testmultiplegenomes.RAST.CDS.2232 or Aliivibrio_sp._A17_bc61__testmultiplegenomes.RAST.CDS.756)

55. glycerol-3-phosphate acyltransferase (C18:1), EC 2.3.1.15
   Glycerol 3-phosphate + cis-octadec-11-enoyl-[acyl-carrier protein] (n-C18:1) => 1-octadec-11-enoyl-sn-glycerol 3-phosphate + acyl carrier protein  (cytosol)
   Genes: Aliivibrio_sp._A17_bc61__testmultiplegenomes.RAST.CDS.2194

56. 1-octadec-7-enoyl-sn-glycerol 3-phosphate O-acyltransferase (n-C18:1), EC 2.3.1.51
   1-octadec-11-enoyl-sn-glycerol 3-phosphate + cis-octadec-11-enoyl-[acyl-carrier protein] (n-C18:1) => acyl carrier protein + 1,2-dioctadec-11-enoyl-sn-glycerol 3-phosphate  (cytosol)
   Genes: Aliivibrio_sp._A17_bc61__testmultiplegenomes.RAST.CDS.9 or Aliivibrio_sp._A17_bc61__testmultiplegenomes.RAST.CDS.8

57. CDP-diacylglycerol synthetase (n-C18:1), EC 2.7.7.41
   CTP + proton + 1,2-dioctadec-11-enoyl-sn-glycerol 3-phosphate => CDP-1,2-dioctadec-11-enoylglycerol + Diphosphate  (cytosol)
   Genes: Aliivibrio_sp._A17_bc61__testmultiplegenomes.RAST.CDS.1734

58. Phosphatidylglycerol synthase (n-C18:1), EC 2.7.8.5
   CDP-1,2-dioctadec-11-enoylglycerol + Glycerol 3-phosphate => CMP + proton + Phosphatidylglycerophosphate (dioctadec-11-enoyl, n-C18:1)  (cytosol)
   Genes: Aliivibrio_sp._A17_bc61__testmultiplegenomes.RAST.CDS.1379

59. phosphatidylglycerol phosphate phosphatase (n-C18:1), EC 3.1.3.27
   Water + Phosphatidylglycerophosphate (dioctadec-11-enoyl, n-C18:1) => Phosphatidylglycerol (dioctadec-11-enoyl, n-C18:1) + hydrogenphosphate  (cytosol)
   Genes: Aliivibrio_sp._A17_bc61__testmultiplegenomes.RAST.CDS.351 or Aliivibrio_sp._A17_bc61__testmultiplegenomes.RAST.CDS.1287

60. Phosphatidylserine syntase (n-C18:1), EC 2.7.8.8
   CDP-1,2-dioctadec-11-enoylglycerol + L-serine => CMP + proton + phosphatidylserine (dioctadec-11-enoyl, n-C18:1)  (cytosol)
   Genes: Aliivibrio_sp._A17_bc61__testmultiplegenomes.RAST.CDS.2180

61. Phosphatidylserine decarboxylase (n-C18:1), EC 4.1.1.65
   proton + phosphatidylserine (dioctadec-11-enoyl, n-C18:1) => Carbon dioxide + phosphatidylethanolamine (dioctadec-11-enoyl, n-C18:1)  (cytosol)
   Genes: Aliivibrio_sp._A17_bc61__testmultiplegenomes.RAST.CDS.2087

62. Lysophospholipase L1 (2-acylglycerophosphotidate, n-C18:1)
   1-octadec-11-enoyl-sn-glycerol 3-phosphate + Water => Glycerol 3-phosphate + proton + octadecenoate (n-C18:1)  (cytosol)
   Genes: (Aliivibrio_sp._A17_bc61__testmultiplegenomes.RAST.CDS.2832 or Aliivibrio_sp._A17_bc61__testmultiplegenomes.RAST.CDS.2782) or (Aliivibrio_sp._A17_bc61__testmultiplegenomes.RAST.CDS.756 or Aliivibrio_sp._A17_bc61__testmultiplegenomes.RAST.CDS.2232)

63. anteisopentadecanoyl-glycerol-3-phosphate O-acyltransferase
   fa4coa,Anteiso-C15:0 CoA Anteisopentadecanoyl-CoA + Glycerol 3-phosphate + proton => 1-anteisopentadecanoyl-sn-glycerol 3-phosphate (12-methyl-tetradecanoyl, anteiso-C15) + Coenzyme A  (cytosol)
   Genes: Aliivibrio_sp._A17_bc61__testmultiplegenomes.RAST.CDS.2194

64. anteisoheptadecanoyl-glycerol-3-phosphate O-acyltransferase
   fa12coa,Anteiso-C17:0 CoA Anteisoheptadecanoyl-CoA + Glycerol 3-phosphate => 1-anteisoheptadecanoyl-sn-glycerol 3-phosphate (14-methyl-hexadecanoyl, anteiso-C17) + Coenzyme A  (cytosol)
   Genes: Aliivibrio_sp._A17_bc61__testmultiplegenomes.RAST.CDS.2194

65. isotetradecanoyl-glycerol-3-phosphate O-acyltransferase
   Glycerol 3-phosphate + proton + fa1coa,Iso-C14:0 CoA Isotetradecanoyl-CoA => 1-isotetradecanoyl-sn-glycerol 3-phosphate (12-methyl-tridecanoyl, iso-C14) + Coenzyme A  (cytosol)
   Genes: Aliivibrio_sp._A17_bc61__testmultiplegenomes.RAST.CDS.2194

66. isopentadecanoyl-glycerol-3-phosphate O-acyltransferase
   Glycerol 3-phosphate + proton + fa3coa,Iso-C15:0 CoA Isopentadecanoyl-CoA => 1-isopentadecanoyl-sn-glycerol 3-phosphate (13-methyl-tetradecanoyl, iso-C15) + Coenzyme A  (cytosol)
   Genes: Aliivibrio_sp._A17_bc61__testmultiplegenomes.RAST.CDS.2194

67. isohexadecanoyl-glycerol-3-phosphate O-acyltransferase
   Glycerol 3-phosphate + proton + fa6coa,Iso-C16:0 CoA Isohexadecanoyl-CoA => 1-isohexadecanoyl-sn-glycerol 3-phosphate (14-methyl-pentadecanoyl, iso-C16) + Coenzyme A  (cytosol)
   Genes: Aliivibrio_sp._A17_bc61__testmultiplegenomes.RAST.CDS.2194

68. isoheptadecanoyl-glycerol-3-phosphate O-acyltransferase
   Glycerol 3-phosphate + fa11coa, Iso-C17:0 CoA Isoheptadecanoyl-CoA => 1-isoheptadecanoyl-sn-glycerol 3-phosphate (15-methyl-hexadecanoyl, iso-C17) + Coenzyme A  (cytosol)
   Genes: Aliivibrio_sp._A17_bc61__testmultiplegenomes.RAST.CDS.2194

69. Glycerol-3-Phosphate Dehydrogenase (NAD), EC 1.1.1.8, 1.1.1.94
   Glycerol 3-phosphate + Nicotinamide adenine dinucleotide <=> Dihydroxyacetone phosphate + proton + Nicotinamide adenine dinucleotide - reduced  (cytosol)
   Genes: Aliivibrio_sp._A17_bc61__testmultiplegenomes.RAST.CDS.2104

70. Alkaline Phosphatase, EC 3.1.3, 3.1.3.1, 3.1.3.2
   Dihydroxyacetone phosphate + Water => glycerone + hydrogenphosphate  (cytosol)
   Genes: Aliivibrio_sp._A17_bc61__testmultiplegenomes.RAST.CDS.1145

71. glycerol-3-phosphate dehydrogenase (NADP), EC 1.1.1.94
   Glycerol 3-phosphate + Nicotinamide adenine dinucleotide phosphate => Dihydroxyacetone phosphate + proton + Nicotinamide adenine dinucleotide phosphate - reduced  (cytosol)
   Genes: Aliivibrio_sp._A17_bc61__testmultiplegenomes.RAST.CDS.2104

72. glycerol-3-phosphate dehydrogenase (ubiquinone-8)
   Glycerol 3-phosphate + Ubiquinone-8 => Dihydroxyacetone phosphate + Ubiquinol-8  (cytosol)
   Genes: Aliivibrio_sp._A17_bc61__testmultiplegenomes.RAST.CDS.3095 or Aliivibrio_sp._A17_bc61__testmultiplegenomes.RAST.CDS.3103 or (Aliivibrio_sp._A17_bc61__testmultiplegenomes.RAST.CDS.3105 and Aliivibrio_sp._A17_bc61__testmultiplegenomes.RAST.CDS.3104)

73. glycerol-3-phosphate dehydrogenase (menaquinone-8)
   Glycerol 3-phosphate + Menaquinone 8 => Dihydroxyacetone phosphate + Menaquinol 8  (cytosol)
   Genes: Aliivibrio_sp._A17_bc61__testmultiplegenomes.RAST.CDS.3095 or (Aliivibrio_sp._A17_bc61__testmultiplegenomes.RAST.CDS.3104 and Aliivibrio_sp._A17_bc61__testmultiplegenomes.RAST.CDS.3105)

74. glycerol-3-phosphate dehydrogenase (demethylmenaquinone-8), EC 1.1.99.5
   2-Demethylmenaquinone 8 + Glycerol 3-phosphate => 2-Demethylmenaquinol 8 + Dihydroxyacetone phosphate  (cytosol)
   Genes: Aliivibrio_sp._A17_bc61__testmultiplegenomes.RAST.CDS.3095 or (Aliivibrio_sp._A17_bc61__testmultiplegenomes.RAST.CDS.3104 and Aliivibrio_sp._A17_bc61__testmultiplegenomes.RAST.CDS.3105)

75. glycerol 3 phosphate dehydrogenase FAD irreversible
   Flavin adenine dinucleotide oxidized + Glycerol 3-phosphate => Dihydroxyacetone phosphate + Flavin adenine dinucleotide reduced  (cytosol)
   Genes: Aliivibrio_sp._A17_bc61__testmultiplegenomes.RAST.CDS.3105 or Aliivibrio_sp._A17_bc61__testmultiplegenomes.RAST.CDS.3104 or Aliivibrio_sp._A17_bc61__testmultiplegenomes.RAST.CDS.3095

76. anteisopentadecanoyl-CDPdiacylglycerolsn-glycerol-3-phosphate 3-phosphatidyltransferase
   CDP-1,2-dianteisopentadecanoylglycerol (12-methyl-tetradecanoyl, anteiso-C15) + Glycerol 3-phosphate => CMP + proton + Phosphatidylglycerophosphate (12-methyl-tetradecanoyl, anteiso-C15)  (cytosol)
   Genes: Aliivibrio_sp._A17_bc61__testmultiplegenomes.RAST.CDS.1379

77. anteisopentadecanoyl-Phosphatidylglycerophosphate phosphohydrolase
   Water + Phosphatidylglycerophosphate (12-methyl-tetradecanoyl, anteiso-C15) => Phosphatidylglycerol (12-methyl-tetradecanoyl, anteiso-C15) + hydrogenphosphate  (cytosol)
   Genes: Aliivibrio_sp._A17_bc61__testmultiplegenomes.RAST.CDS.351 or Aliivibrio_sp._A17_bc61__testmultiplegenomes.RAST.CDS.1287

78. anteisoheptadecanoyl-CDPdiacylglycerolsn-glycerol-3-phosphate 3-phosphatidyltransferase
   CDP-1,2-dianteisoheptadecanoylglycerol (14-methyl-hexadecanoyl, anteiso-C17) + Glycerol 3-phosphate => CMP + proton + Phosphatidylglycerophosphate (14-methyl-hexadecanoyl, anteiso-C17)  (cytosol)
   Genes: Aliivibrio_sp._A17_bc61__testmultiplegenomes.RAST.CDS.1379

79. anteisoheptadecanoyl-Phosphatidylglycerophosphate phosphohydrolase
   Water + Phosphatidylglycerophosphate (14-methyl-hexadecanoyl, anteiso-C17) => Phosphatidylglycerol (14-methyl-hexadecanoyl, anteiso-C17) + hydrogenphosphate  (cytosol)
   Genes: Aliivibrio_sp._A17_bc61__testmultiplegenomes.RAST.CDS.351 or Aliivibrio_sp._A17_bc61__testmultiplegenomes.RAST.CDS.1287

80. isotetradecanoyl-CDPdiacylglycerolsn-glycerol-3-phosphate 3-phosphatidyltransferase
   CDP-1,2-diisotetradecanoylglycerol (12-methyl-tridecanoyl, iso-C14) + Glycerol 3-phosphate => CMP + proton + Phosphatidylglycerophosphate (12-methyltridecanoyl, iso-C14)  (cytosol)
   Genes: Aliivibrio_sp._A17_bc61__testmultiplegenomes.RAST.CDS.1379

81. isotetradecanoyl-Phosphatidylglycerophosphate phosphohydrolase
   Water + Phosphatidylglycerophosphate (12-methyltridecanoyl, iso-C14) => Phosphatidylglycerol (12-methyltridecanoyl, iso-C14) + hydrogenphosphate  (cytosol)
   Genes: Aliivibrio_sp._A17_bc61__testmultiplegenomes.RAST.CDS.351 or Aliivibrio_sp._A17_bc61__testmultiplegenomes.RAST.CDS.1287

82. isopentadecanoyl-CDPdiacylglycerolsn-glycerol-3-phosphate 3-phosphatidyltransferase
   CDP-1,2-diisopentadecanoylglycerol (13-methyl-tetradecanoyl, iso-C15) + Glycerol 3-phosphate => CMP + proton + Phosphatidylglycerophosphate (13-methyltetradecanoyl, iso-C15)  (cytosol)
   Genes: Aliivibrio_sp._A17_bc61__testmultiplegenomes.RAST.CDS.1379

83. isopentadecanoyl-Phosphatidylglycerophosphate phosphohydrolase
   Water + Phosphatidylglycerophosphate (13-methyltetradecanoyl, iso-C15) => Phosphatidylglycerol (13-methyltetradecanoyl, iso-C15) + hydrogenphosphate  (cytosol)
   Genes: Aliivibrio_sp._A17_bc61__testmultiplegenomes.RAST.CDS.351 or Aliivibrio_sp._A17_bc61__testmultiplegenomes.RAST.CDS.1287

84. isohexadecanoyl-CDPdiacylglycerolsn-glycerol-3-phosphate 3-phosphatidyltransferase
   CDP-1,2-diisohexadecanoylglycerol (14-methyl-pentadecanoyl, iso-C16) + Glycerol 3-phosphate => CMP + proton + Phosphatidylglycerophosphate (14-methylpentadecanoyl, iso-C16)  (cytosol)
   Genes: Aliivibrio_sp._A17_bc61__testmultiplegenomes.RAST.CDS.1379